585529.3 (emmamglass/ProbioticsAndWomensHealth): Galactose metabolism
Organism: Corynebacterium genitalium ATCC 33030
8 reactions and 13 genes.
The model file names no subsystems; reactions are grouped by the subsystem or pathway that their identifiers have in BiGG, VMH, KEGG or MetaCyc, so a group may be only a fragment of its pathway.
Gene identifiers with a prefix, such as dco:SAMEA4475696_1400, appear to be sequence matches in KEGG and can belong to other species.

1. Sucrose Alpha-Glucohydrolase (rxn33488_c), EC 3.2.1.10, 3.2.1.20, 3.2.1.26
   Sucrose + H2O <=> D-Fructose + ALPHA-D-GLUCOSE  (cytosol)
   Genes: dco:SAMEA4475696_1400 or sna:Snas_3307 or csan:E3227_10735

2. Stachyose Fructohydrolase (rxn33560_c), EC 3.2.1.26
   Stachyose + H2O <=> Manninotriose + D-Fructose  (cytosol)
   Genes: csan:E3227_10735

3. Raffinose Fructohydrolase (rxn31954_c), EC 3.2.1.26
   Melitose + H2O <=> Melibiose + D-Fructose  (cytosol)
   Genes: csan:E3227_10735

4. 4-epimerase (rxn38829_c), EC 5.1.3.2
   UDP-glucose <=> UDP-galactose  (cytosol)
   Genes: cvt:B843_09520 or bsd:BLASA_1188 or cii:CIMIT_07225

5. UDP-D-galactopyranose furanomutase (rxn00358_c), EC 5.4.99.9
   UDP-galactose <=> UDP-D-galacto-1,4-furanose  (cytosol)
   Genes: cii:CIMIT_11140 or cgv:CGLAU_11510

6. UDPglucose:alpha-D-galactose-1-phosphate uridylyltransferase (rxn00701_c), EC 2.7.7.12
   D-Galactose 1-phosphate + UDP-glucose <=> UDP-galactose + Glucose-1-phosphate  (cytosol)
   Genes: dat:HRM2_09810 or csph:CSPHI_05525

7. ATP:D-galactose 1-phosphotransferase (rxn34770_c), EC 2.7.1.6
   Galactose + ATP <=> ADP + H+ + D-Galactose 1-phosphate  (cytosol)
   Genes: cax:CATYP_05680 or cgv:CGLAU_08805

8. ATP:D-tagatose-6-phosphate 1-phosphotransferase (rxn33087_c), EC 2.7.1.11, 2.7.1.144, 2.7.1.56
   D-Tagatose 6-phosphate + ATP <=> D-Tagatose 1,6-biphosphate + ADP + H+  (cytosol)
   Genes: cgv:CGLAU_05535